Pathway: Sulfur relay system - Providencia stuartii ATCC 33672
KEGG pathway psx04122
Organism: Providencia stuartii ATCC 33672 (Prokaryotes > Bacteria > Enterobacteria > Providencia)
Derived from the reference map by orthology, which does not show that the pathway is active here.
Class: Genetic Information Processing > Folding, sorting and degradation

Interactions and regulation (reference wiring, genes placed by orthology)
- iscS activates DR96_2264 [TST].
- iscS activates tusA.
- tusA activates tusD.
- tusD activates tusC and tusE.
- tusE activates trmU by binding.
- moaD binds moeB.
- moaD activates moaE.
- iscS activates moeB.
- dsrH activates tusC.
- iscS activates thiI.
- thiI binds DR96_1464 [thiF].
- thiS activates DR96_1464 [thiF].

Genes
- iscS (DR96_3775): cysteine desulfurase IscS [K04487; EC 2.8.1.7]
- DR96_2264: rhodanese-like domain protein [K01011; EC 2.8.1.1, 2.8.1.2]
- tusA (DR96_534): sulfurtransferase tusA [K04085; EC 2.8.1.-]
- dsrH (DR96_1446): sulfur relay protein TusB/DsrH [K07237]
- tusC (DR96_1445): sulfur relay protein TusC/DsrF [K07236]
- tusD (DR96_1444): sulfurtransferase tusD [K07235; EC 2.8.1.-]
- tusE (DR96_2440): sulfur relay , TusE/DsrC/DsvC family protein [K11179; EC 2.8.1.-]
- trmU (DR96_3457): tRNA (5-methylaminomethyl-2-thiouridylate)-methyltransferase [K00566; EC 2.8.1.13]
- moaE (DR96_2254): molybdopterin synthase catalytic subunit [K03635; EC 2.8.1.12]
- moaA (DR96_2251): molybdenum cofactor biosynthesis protein A [K03639; EC 4.1.99.22]
- moaD (DR96_2253): molybdopterin converting factor, subunit 1 [K03636]
- moeB (DR96_2285): molybdopterin synthase sulfurylase MoeB [K21029; EC 2.7.7.80]
- moaC (DR96_2252): molybdenum cofactor biosynthesis protein C [K03637; EC 4.6.1.17]
- mog (DR96_1827): molybdopterin adenylyltransferase [K03831; EC 2.7.7.75]
- thiI (DR96_1885): tRNA sulfurtransferase ThiI [K03151; EC 2.8.1.4]
- thiS (DR96_1463): thiamine biosynthesis protein ThiS [K03154]
- DR96_1464: thiF family protein [K03148; EC 2.7.7.73]
